Chlorocyclohexane and chlorobenzene degradation in Acinetobacter baumannii MDR-TJ
Subsystem of Path2Models BMID000000142513, a genome-scale metabolic model of Acinetobacter baumannii MDR-TJ. It holds 13 reactions and 5 genes.
The model assigns no subsystems; reactions are grouped by the KEGG pathway of their KEGG reaction, so a group may be only a fragment of its pathway. Arrows are two-way because the pipeline did not curate directions.

1. 4-carboxymethylenebut-2-en-4-olide lactonohydrolase (MNXR60298_i), EC 3.1.1.45
   H2O + trans-dienelactone ⇌ H(+) + maleylacetate  (intracellular)
   Genes: ABTJ_01929

2. 4-Carboxymethylenebut-2-en-4-olide lactonohydrolase (MNXR10798_i), EC 3.1.1.45
   H2O + 4-carboxylatomethylenebut-2-en-4-olide ⇌ H(+) + maleylacetate  (intracellular)
   Genes: ABTJ_01929

3. catechol:oxygen 1,2-oxidoreductase (MNXR16933_i), EC 1.13.11.1
   2 H(+) + 2-chloro-cis,cis-muconate(2-) ⇌ 3-chlorocatechol + dioxygen  (intracellular)
   Genes: ABTJ_01750

4. catechol:oxygen 1,2-oxidoreductase (MNXR60295_i), EC 1.13.11.1
   H(+) + 2,3,5-trichloro-cis,cis-muconate(2-) ⇌ dioxygen + 3,4,6-trichlorocatechol  (intracellular)
   Genes: ABTJ_01750

5. benzene,NADH:oxygene 1,2-oxidoreductase (MNXR7517_i), EC 1.14.12.3
   H(+) + NADH(2-) + benzene + dioxygen ⇌ cis-1,2-dihydrobenzene-1,2-diol + NAD(+)  (intracellular)
   Genes: ABTJ_02860 or ABTJ_02865

6. R05446 (MNXR16113_i), EC 1.14.13.-
   H2O + Cl(-) + 5-chlorohydroxyquinol + 2 NAD(+) ⇌ H(+) + 2 NADH(2-) + 2,5-dichloro-p-quinol + dioxygen  (intracellular)
   Genes: ABTJ_02860

7. R04258 (MNXR15616_i), EC 1.13.11.1
   2 H(+) + 3-chloro-cis,cis-muconate(2-) ⇌ 4-chlorocatechol + dioxygen  (intracellular)
   Genes: ABTJ_01750

8. tetrachlorocatechol:oxygen 1,2-oxidoreductase (MNXR61044_i), EC 1.13.11.1
   H(+) + tetrachloro-cis,cis-muconate(2-) ⇌ dioxygen + tetrachlorocatechol  (intracellular)
   Genes: ABTJ_01750

9. 4-carboxymethylenebut-2-en-4-olide lactonohydrolase (MNXR60296_i), EC 3.1.1.45
   H2O + 2,5-dichloro-trans-dienelactone ⇌ H(+) + 2,5-dichloro-4-oxohex-2-enedioate(2-)  (intracellular)
   Genes: ABTJ_01929

10. R05511 (MNXR16163_i), EC 3.1.1.45
   H2O + cis-2-chloro-4-carboxylatomethylenebut-2-en-1,4-olide ⇌ H(+) + 2-chloromaleylacetate  (intracellular)
   Genes: ABTJ_01929

11. R05390 (MNXR16060_i), EC 5.5.1.1
   H(+) + 3-chloro-cis,cis-muconate(2-) ⇌ CO(2) + Cl(-) + protoanemonin  (intracellular)
   Genes: ABTJ_01752

12. Protoanemonin lactonohydrolase (MNXR41907_i), EC 3.1.1.45
   H2O + protoanemonin ⇌ H(+) + cis-Acetylacrylate  (intracellular)
   Genes: ABTJ_01929

13. 2,3,5-trichlorodienelactone lactonohydrolase (MNXR61046_i), EC 3.1.1.45
   H2O + 2,3,5-Trichlorodienelactone ⇌ H(+) + 2,3,5-trichloromaleylacetic acid  (intracellular)
   Genes: ABTJ_01929